One subsystem of Path2Models BMID000000142048, a genome-scale metabolic model of Haemophilus influenzae (strain PittEE): 2 reactions and 3 genes.
The model assigns no subsystems; reactions are grouped by the KEGG pathway of their KEGG reaction, so a group may be only a fragment of its pathway. Arrows are two-way because the pipeline did not curate directions.

1. 1D-myo-Inositol 3-phosphate phosphohydrolase, EC 3.1.3.25
   H2O + 1D-myo-inositol 3-phosphate(2-) <=> myo-inositol + phosphate  (intracellular)
   Genes: CGSHiEE_07280

2. dTDPglucose 4,6-hydro-lyase, EC 4.2.1.46
   H2O + dTDP-4-dehydro-6-deoxy-alpha-D-glucose <=> dTDP-alpha-D-glucose  (intracellular)
   Genes: CGSHiEE_07665 or MetaCyc_GJDD_1416_MONOMER

Subsystem: Streptomycin biosynthesis